One subsystem of Path2Models BMID000000142774, a genome-scale metabolic model of Flexibacter litoralis (strain ATCC 23117 / DSM 6794 / NBRC 15988 / NCIMB 1366 / Sio-4): 2 reactions and 1 gene.
The model assigns no subsystems; reactions are grouped by the KEGG pathway of their KEGG reaction, so a group may be only a fragment of its pathway. Arrows are two-way because the pipeline did not curate directions.

1. 4-fluoromuconolactone lactonohydrolase, EC 3.1.1.45
   H2O + 4-Fluoromuconolactone <-> 2 H(+) + maleylacetate + fluoride  (intracellular)
   Genes: Fleli_2262

2. 5-fluoromuconolactone lactonohydrolase, EC 3.1.1.45
   H2O + 5-Fluoromuconolactone <-> 2 H(+) + maleylacetate + fluoride  (intracellular)
   Genes: Fleli_2262

Subsystem: Fluorobenzoate degradation